# Cardiolipin Biosynthesis CL(16:0/16:1(11Z)/16:1(11Z)/20:1(11Z)) (SMP0011610, PW012468)

Organism: Saccharomyces cerevisiae
Category: Metabolic

## Steps
1. Hydrogen Ion + Glycerone phosphate + NADPH => NADP + Glycerol 3-phosphate
2. (2E)-Hexadecenoyl-CoA + Glycerol 3-phosphate => Coenzyme A + 1-palmitoylglycerol 3-phosphate; enzyme: Glycerol-3-phosphate O-acyltransferase (GPT2, SCT1)
3. Palmityl-CoA + 1-palmitoylglycerol 3-phosphate => Coenzyme A + PA(16:0/16:1(11Z)); enzyme: oleoyl-CoA: lysophosphatidate acyltransferase (LOA1, ALE1, TGL4, SLC1, TGL5)
4. Transport: PA(16:0/16:1(11Z)) [Mitochondrial Outer Membrane] => PA(16:0/16:1(11Z)) [Inner Membrane]; transporter: Ups1/Mdm35p heterodimer (UPS1, MDM35)
5. Transport: PA(16:0/16:1(11Z)) [Endoplasmic Reticulum] => PA(16:0/16:1(11Z)) [Mitochondrial Outer Membrane]; transporter: ERMES COMPLEX (MMM1, MDM12, MDM10, MDM34)
6. Cytidine triphosphate + PA(16:0/16:1(11Z)) + Hydrogen Ion => CDP-DG(16:0/16:1(11Z)) + Pyrophosphate; enzyme: Phosphatidate cytidylyltransferase (CDS1, TAM41); EC 2.7.7.41
7. CDP-DG(16:0/16:1(11Z)) + Glycerol 3-phosphate => Cytidine monophosphate + Hydrogen Ion + PGP(16:0/16:1(11Z)); enzyme: CDP-diacylglycerol--glycerol-3-phosphate 3-phosphatidyltransferase (PGS1); EC 2.7.8.5
8. Water + PGP(16:0/16:1(11Z)) => PG(16:0/16:1(11Z)) + Phosphate; enzyme: Phosphatidylglycerophosphatase GEP4, mitochondrial (GEP4); EC 3.1.3.27
9. PG(16:0/16:1(11Z)) + CDP-DG(16:1(11Z)/20:1(11Z)) => Cytidine monophosphate + CL(16:0/16:1(11Z)/16:1(11Z)/20:1(11Z)) + Hydrogen Ion; enzyme: Cardiolipin synthase (CMP-forming) (CRD1); EC 2.7.8.41
10. CL(16:0/16:1(11Z)/16:1(11Z)/20:1(11Z)) => CL(16:0/16:1(11Z)/16:1(11Z)/20:1(11Z)) (the change is not specified)
11. CL(16:0/16:1(11Z)/16:1(11Z)/20:1(11Z)) => 1-MLCL(0:0/16:0/16:0/16:0); enzyme: lipase Cldp1 (CENPK1137D_3078)
12. 1-MLCL(0:0/16:0/16:0/16:0) => 2-MLCL(16:0/16:0/16:0/0:0)
13. 2-MLCL(16:0/16:0/16:0/0:0) => 2-MLCL(16:0/16:0/16:0/0:0) (the change is not specified)
14. 2-MLCL(16:0/16:0/16:0/0:0) => CL(16:0/16:1(11Z)/16:1(11Z)/20:1(11Z)); enzyme: transacylase Taz1p (CENPK1137D_1833)

## Proteins
Glycerol-3-phosphate O-acyltransferase 2 (GPT2, P36148); Glycerol-3-phosphate O-acyltransferase 1 (SCT1, P32784); acyl-CoA:lyso-phospholipid acyltransferase (ALE1, Q08548); Probable 1-acyl-sn-glycerol-3-phosphate acyltransferase (SLC1, P33333); Lipase 4 (TGL4, P36165); Lysophosphatidic acid:oleoyl-CoA acyltransferase 1 (LOA1, Q06508); Lipase 5 (TGL5, Q12043); CDP-diacylglycerol--glycerol-3-phosphate 3-phosphatidyltransferase (PGS1, P25578); Phosphatidate cytidylyltransferase, mitochondrial (TAM41, P53230); Phosphatidylglycerophosphatase GEP4, mitochondrial (GEP4, P38812); Protein UPS1, mitochondrial (UPS1, Q05776); Mitochondrial distribution and morphology protein 34 (MDM34, P53083); Phosphatidate cytidylyltransferase (CDS1, P38221); Mitochondrial distribution and morphology protein 35 (MDM35, O60200); Maintenance of mitochondrial morphology protein 1 (MMM1, P41800); Mitochondrial distribution and morphology protein 10 (MDM10, P18409); Mitochondrial distribution and morphology protein 12 (MDM12, Q92328); Cardiolipin synthase (CMP-forming) (CRD1, Q07560); lipase Cldp1 (CENPK1137D_3078, N1P9W4); transacylase Taz1p (CENPK1137D_1833, N1NWI7)

## Metabolites
(2E)-Hexadecenoyl-CoA; 1-MLCL(0:0/16:0/16:0/16:0); 1-palmitoylglycerol 3-phosphate; 2-MLCL(16:0/16:0/16:0/0:0); CDP-DG(16:0/16:1(11Z)); CDP-DG(16:1(11Z)/20:1(11Z)); CL(16:0/16:1(11Z)/16:1(11Z)/20:1(11Z)); Coenzyme A; Cytidine monophosphate; Cytidine triphosphate; Glycerol 3-phosphate; Glycerone phosphate; Hydrogen Ion; NADP; NADPH; PA(16:0/16:1(11Z)); PG(16:0/16:1(11Z)); PGP(16:0/16:1(11Z)); Palmityl-CoA; Phosphate; Pyrophosphate; Water

## Description
The biosynthesis of cardiolipin (CL) begins in the endoplasmic reticulum. Glycerone phosphate interacts with an NADPH resulting in the release of NADP and glycerol 3-phosphate. Glycerol 3-phosphate reacts with glycerol-3-phosphate O-acyltransferase resulting in the release of 1-acyl-sn-glycerol 3-phosphate (lysophosphatidic acid or LysoPA). The resulting compound reacts with an acyl-CoA via lysophosphatidate acyltransferase, resulting in the release of a phosphatidic acid (PA or 1,2-diacyl-sn-glycerol 3-phosphate). Phosphatidic acid is transported to the mitochondrial outer membrane. Once in, it gets transported into the mitochondrial inner membrane. The phosphatidic acid reacts with cytidine triphosphate through a phosphatidate cytidyltransferase resulting in the release of a CDP-diacylglycerol (CDP-DG). The resulting compound reacts with a glycerol 3-phosphate through a CDP-diacylglycerol-glycerol-3-phosphate 3-phosphatidyltransferase resulting in the release of cytidine monophosphate and phosphatidylglycerophosphate (PGP). PGP reacts with phosphatidylglycerophosphatase GEP4 resulting in the release of phosphatidylglycerol (PG). PG reacts with a CDP-DG through a cardiolipin synthase resulting in the release of CL and cytidine monophosphate. Cardiolipin remodelling begins with the removal of an acyl chain to form 1-monolysocardiolipin (1-MLCL) via the lipase Cld1p. This is followed by the enzyme Taz1p transferring an acyl chain from a phospholipid (e.g. phosphatidylcholine) to reform cardiolipin.